MetaCyc:sulfate activation for sulfonation in an organism or community that the file does not name
Subsystem of Model Exported from COBRA Toolbox (emilpaulitz/PCM), a genome-scale metabolic model of an organism or community that the file does not name. It holds 6 reactions and 6 genes.

1. ATP sulfurylase, EC 2.7.7.4
   Adenosine 5-triphosphate + H+, proton + Sulfate + 5.67206 prot_G00706 => Diphosphate, Pyrophosphate + Adenosine 5-phosphosulfate  (chloroplast)
   Genes: ATYo_0_3G32050

2. ATP:adenylylsulfate 3'-phosphotransferase, EC 2.7.1.25
   Adenosine 5-triphosphate + 3 H+, proton + Adenosine 5-phosphosulfate + 0.165483 prot_Q43295 => Adenosine 5-diphosphate + 3'-Phosphoadenylyl sulfate  (chloroplast)
   Genes: At2g14750
   Note: Imported from aragem model, gpr from Uniprot

3. ATP:adenylylsulfate 3'-phosphotransferase, EC 2.7.1.25
   Adenosine 5-triphosphate + 3 H+, proton + Adenosine 5-phosphosulfate + 0.17765 prot_O49196 => Adenosine 5-diphosphate + 3'-Phosphoadenylyl sulfate  (chloroplast)
   Genes: At4g39940
   Note: Imported from aragem model, gpr from Uniprot

4. ATP:adenylylsulfate 3'-phosphotransferase, EC 2.7.1.25
   Adenosine 5-triphosphate + 3 H+, proton + Adenosine 5-phosphosulfate + 0.18925 prot_Q84JF0 => Adenosine 5-diphosphate + 3'-Phosphoadenylyl sulfate  (chloroplast)
   Genes: At5g67520
   Note: Imported from aragem model, gpr from Uniprot

5. ATP sulfurylase, EC 2.7.7.4
   Adenosine 5-triphosphate + H+, proton + Sulfate + 5.7425 prot_G01013 => Diphosphate, Pyrophosphate + Adenosine 5-phosphosulfate  (chloroplast)
   Genes: ATYo_0_4G21890

6. ATP sulfurylase, EC 2.7.7.4
   Adenosine 5-triphosphate + H+, proton + Sulfate + 5.74921 prot_G01250 => Diphosphate, Pyrophosphate + Adenosine 5-phosphosulfate  (chloroplast)
   Genes: ATYo_0_5G42940